A KEGG organism pathway
Organism: Sulfurimonas autotrophica (Prokaryotes > Bacteria > Campylobacterota > Sulfurimonas) (part 1 of 2)
The steps and any description are KEGG's general ones. This genome's genes are matched to them by orthology.

Reaction sequence 1
1) Pyruvate <=> (S)-2-Acetolactate. (S)-2-Acetolactate + CO2 <=> 2 Pyruvate (R00226, EC 2.2.1.6). Catalysed by acetolactate synthase I/II/III large subunit: Saut_1091; acetolactate synthase I/III small subunit: Saut_1092.
2) (S)-2-Acetolactate <=> 3-Hydroxy-3-methyl-2-oxobutanoic acid (R05071, EC 1.1.1.86). Catalysed by ketol-acid reductoisomerase: Saut_1661.
3) 3-Hydroxy-3-methyl-2-oxobutanoic acid <=> (R)-2,3-Dihydroxy-3-methylbutanoate. (R)-2,3-Dihydroxy-3-methylbutanoate + NADP+ <=> 3-Hydroxy-3-methyl-2-oxobutanoic acid + NADPH + H+ (R04440, EC 1.1.1.86). Catalysed by ketol-acid reductoisomerase: Saut_1661.
- Alternative to steps 2-3: (S)-2-Acetolactate => (R)-2,3-Dihydroxy-3-methylbutanoate. (R)-2,3-Dihydroxy-3-methylbutanoate + NADP+ <=> (S)-2-Acetolactate + NADPH + H+ (R04439, EC 1.1.1.86). Catalysed by ketol-acid reductoisomerase: Saut_1661.
4) (R)-2,3-Dihydroxy-3-methylbutanoate <=> 3-Methyl-2-oxobutanoic acid. (R)-2,3-Dihydroxy-3-methylbutanoate <=> 3-Methyl-2-oxobutanoic acid + H2O (R04441, EC 4.2.1.9). Catalysed by dihydroxy-acid dehydratase: Saut_1996.
5) 3-Methyl-2-oxobutanoic acid <=> L-Valine. L-Valine + 2-Oxoglutarate <=> 3-Methyl-2-oxobutanoic acid + L-Glutamate (R01214, EC 2.6.1.42). Catalysed by branched-chain amino acid aminotransferase: Saut_1862.
6) New starting compound: 2-Oxobutanoate <=> (S)-2-Aceto-2-hydroxybutanoate. Pyruvate + 2-Oxobutanoate <=> (S)-2-Aceto-2-hydroxybutanoate + CO2 (R08648, EC 2.2.1.6). Catalysed by acetolactate synthase I/II/III large subunit: Saut_1091; acetolactate synthase I/III small subunit: Saut_1092.
7) (S)-2-Aceto-2-hydroxybutanoate <=> (R)-3-Hydroxy-3-methyl-2-oxopentanoate (R05069, EC 1.1.1.86). Catalysed by ketol-acid reductoisomerase: Saut_1661.
8) (R)-3-Hydroxy-3-methyl-2-oxopentanoate <=> (R)-2,3-Dihydroxy-3-methylpentanoate. (R)-2,3-Dihydroxy-3-methylpentanoate + NADP+ <=> (R)-3-Hydroxy-3-methyl-2-oxopentanoate + NADPH + H+ (R05068, EC 1.1.1.86). Catalysed by ketol-acid reductoisomerase: Saut_1661.
9) (R)-2,3-Dihydroxy-3-methylpentanoate <=> (S)-3-Methyl-2-oxopentanoic acid. (R)-2,3-Dihydroxy-3-methylpentanoate <=> (S)-3-Methyl-2-oxopentanoic acid + H2O (R05070, EC 4.2.1.9). Catalysed by dihydroxy-acid dehydratase: Saut_1996.
10) (S)-3-Methyl-2-oxopentanoic acid <=> L-Isoleucine. L-Isoleucine + 2-Oxoglutarate <=> (S)-3-Methyl-2-oxopentanoic acid + L-Glutamate (R02199, EC 2.6.1.42). Catalysed by branched-chain amino acid aminotransferase: Saut_1862.

Reaction sequence 2
1) 5-Phospho-alpha-D-ribose 1-diphosphate <=> 1-(5-Phospho-D-ribosyl)-ATP. 1-(5-Phospho-D-ribosyl)-ATP + Diphosphate <=> ATP + 5-Phospho-alpha-D-ribose 1-diphosphate (R01071, EC 2.4.2.17). Catalysed by ATP phosphoribosyltransferase: Saut_0955.
2) 1-(5-Phospho-D-ribosyl)-ATP <=> Phosphoribosyl-AMP. 1-(5-Phospho-D-ribosyl)-ATP + H2O <=> Phosphoribosyl-AMP + Diphosphate (R04035, EC 3.6.1.31). Catalysed by phosphoribosyl-AMP cyclohydrolase / phosphoribosyl-ATP pyrophosphohydrolase: phosphoribosyl-AMP cyclohydrolase (Saut_1860).
3) Phosphoribosyl-AMP <=> 5-(5-Phospho-D-ribosylaminoformimino)-1-(5-phosphoribosyl)-imidazole-4-carboxamide. Phosphoribosyl-AMP + H2O <=> 5-(5-Phospho-D-ribosylaminoformimino)-1-(5-phosphoribosyl)-imidazole-4-carboxamide (R04037, EC 3.5.4.19). Catalysed by phosphoribosyl-AMP cyclohydrolase / phosphoribosyl-ATP pyrophosphohydrolase: phosphoribosyl-AMP cyclohydrolase.
4) 5-(5-Phospho-D-ribosylaminoformimino)-1-(5-phosphoribosyl)-imidazole-4-carboxamide <=> N-(5'-Phospho-D-1'-ribulosylformimino)-5-amino-1-(5''-phospho-D-ribosyl)-4-imidazolecarboxamide (R04640, EC 5.3.1.16). Catalysed by phosphoribosylformimino-5-aminoimidazole carboxamide ribotide isomerase: Saut_1734.
5) N-(5'-Phospho-D-1'-ribulosylformimino)-5-amino-1-(5''-phospho-D-ribosyl)-4-imidazolecarboxamide <=> D-erythro-1-(Imidazol-4-yl)glycerol 3-phosphate. N-(5'-Phospho-D-1'-ribulosylformimino)-5-amino-1-(5''-phospho-D-ribosyl)-4-imidazolecarboxamide + L-Glutamine <=> D-erythro-1-(Imidazol-4-yl)glycerol 3-phosphate + 1-(5'-Phosphoribosyl)-5-amino-4-imidazolecarboxamide + L-Glutamate (R04558, EC 4.3.2.10). Catalysed by imidazole glycerol-phosphate synthase subunit HisF: Saut_2150; imidazole glycerol-phosphate synthase subunit HisH: Saut_1735.
6) D-erythro-1-(Imidazol-4-yl)glycerol 3-phosphate <=> 3-(Imidazol-4-yl)-2-oxopropyl phosphate. D-erythro-1-(Imidazol-4-yl)glycerol 3-phosphate <=> 3-(Imidazol-4-yl)-2-oxopropyl phosphate + H2O (R03457, EC 4.2.1.19). Catalysed by imidazoleglycerol-phosphate dehydratase: Saut_1149.
7) 3-(Imidazol-4-yl)-2-oxopropyl phosphate <=> L-Histidinol phosphate. L-Histidinol phosphate + 2-Oxoglutarate <=> 3-(Imidazol-4-yl)-2-oxopropyl phosphate + L-Glutamate (R03243, EC 2.6.1.9). Catalysed by histidinol-phosphate aminotransferase: Saut_1648.
8) L-Histidinol phosphate <=> L-Histidinol. L-Histidinol phosphate + H2O <=> L-Histidinol + Orthophosphate (R03013, EC 3.1.3.15). Catalysed by histidinol-phosphatase (PHP family): Saut_1811.
9) L-Histidinol <=> L-Histidinal. L-Histidinol + NAD+ <=> L-Histidinal + NADH + H+ (R03012, EC 1.1.1.23). Catalysed by histidinol dehydrogenase: Saut_1625.
10) L-Histidinal <=> L-Histidine. L-Histidinal + H2O + NAD+ <=> L-Histidine + NADH + H+ (R01163, EC 1.1.1.23). Catalysed by histidinol dehydrogenase: Saut_1625.

Reaction sequence 3
1) L-Glutamate <=> L-Glutamyl-tRNA(Glu). tRNA(Glu) + L-Glutamate + ATP <=> L-Glutamyl-tRNA(Glu) + Diphosphate + AMP (R05578, EC 6.1.1.17). Catalysed by glutamyl-tRNA synthetase: Saut_1127, Saut_2031.
2) L-Glutamyl-tRNA(Glu) <=> (S)-4-Amino-5-oxopentanoate. L-Glutamyl-tRNA(Glu) + NADPH + H+ <=> (S)-4-Amino-5-oxopentanoate + tRNA(Glu) + NADP+ (R04109, EC 1.2.1.70). Catalysed by glutamyl-tRNA reductase: Saut_0905.
3) (S)-4-Amino-5-oxopentanoate <=> 5-Aminolevulinate. 5-Aminolevulinate <=> (S)-4-Amino-5-oxopentanoate (R02272, EC 5.4.3.8). Catalysed by glutamate-1-semialdehyde 2,1-aminomutase: Saut_0133, Saut_1221.
4) 5-Aminolevulinate <=> Porphobilinogen. 2 5-Aminolevulinate <=> Porphobilinogen + 2 H2O (R00036, EC 4.2.1.24). Catalysed by porphobilinogen synthase: Saut_0353.
5) Porphobilinogen <=> Hydroxymethylbilane. 4 Porphobilinogen + H2O <=> Hydroxymethylbilane + 4 Ammonia (R00084, EC 2.5.1.61). Catalysed by hydroxymethylbilane synthase: Saut_0909.
6) Hydroxymethylbilane <=> Uroporphyrinogen III. Hydroxymethylbilane <=> Uroporphyrinogen III + H2O (R03165, EC 4.2.1.75). Catalysed by uroporphyrinogen-III synthase: Saut_1785.
7) Uroporphyrinogen III <=> Coproporphyrinogen III. Uroporphyrinogen III <=> Coproporphyrinogen III + 4 CO2 (R03197, EC 4.1.1.37). Catalysed by uroporphyrinogen decarboxylase: Saut_0662.
8) Coproporphyrinogen III <=> Protoporphyrinogen IX. Coproporphyrinogen III + 2 S-Adenosyl-L-methionine <=> Protoporphyrinogen IX + 2 CO2 + 2 L-Methionine + 2 5'-Deoxyadenosine (R06895, EC 1.3.98.3). Catalysed by oxygen-independent coproporphyrinogen III oxidase: Saut_1550.
9) Protoporphyrinogen IX => Protoporphyrin. Protoporphyrinogen IX + 3 Acceptor <=> Protoporphyrin + 3 Reduced acceptor (R12605, EC 1.3.99.-). Catalysed by protoporphyrinogen IX oxidase: Saut_0359.
10) Protoporphyrin <=> Heme. Protoporphyrin + Fe2+ <=> Heme + 2 H+ (R00310, EC 4.98.1.1). Catalysed by protoporphyrin/coproporphyrin ferrochelatase: Saut_1019.

Reaction sequence 4
1) Phosphoenolpyruvate + D-Erythrose 4-phosphate <=> 2-Dehydro-3-deoxy-D-arabino-heptonate 7-phosphate. Phosphoenolpyruvate + D-Erythrose 4-phosphate + H2O <=> 2-Dehydro-3-deoxy-D-arabino-heptonate 7-phosphate + Orthophosphate (R01826, EC 2.5.1.54). Catalysed by 3-deoxy-7-phosphoheptulonate synthase: Saut_1397.
2) 2-Dehydro-3-deoxy-D-arabino-heptonate 7-phosphate <=> 3-Dehydroquinate. 2-Dehydro-3-deoxy-D-arabino-heptonate 7-phosphate <=> 3-Dehydroquinate + Orthophosphate (R03083, EC 4.2.3.4). Catalysed by 3-dehydroquinate synthase: Saut_1267.
3) 3-Dehydroquinate <=> 3-Dehydroshikimate. 3-Dehydroquinate <=> 3-Dehydroshikimate + H2O (R03084, EC 4.2.1.10). Catalysed by 3-dehydroquinate dehydratase II: Saut_0711.
4) 3-Dehydroshikimate <=> Shikimate. Shikimate + NADP+ <=> 3-Dehydroshikimate + NADPH + H+ (R02413, EC 1.1.1.25). Catalysed by shikimate dehydrogenase: Saut_1408.
5) Shikimate <=> Shikimate 3-phosphate. ATP + Shikimate <=> ADP + Shikimate 3-phosphate (R02412, EC 2.7.1.71). Catalysed by shikimate kinase: Saut_1627.
6) Shikimate 3-phosphate <=> 5-O-(1-Carboxyvinyl)-3-phosphoshikimate. Phosphoenolpyruvate + Shikimate 3-phosphate <=> Orthophosphate + 5-O-(1-Carboxyvinyl)-3-phosphoshikimate (R03460, EC 2.5.1.19). Catalysed by 3-phosphoshikimate 1-carboxyvinyltransferase: Saut_0917.
7) 5-O-(1-Carboxyvinyl)-3-phosphoshikimate <=> Chorismate. 5-O-(1-Carboxyvinyl)-3-phosphoshikimate <=> Chorismate + Orthophosphate (R01714, EC 4.2.3.5). Catalysed by chorismate synthase: Saut_2103.

Reaction sequence 5
1) Chorismate <=> Anthranilate. Chorismate + Ammonia <=> Anthranilate + Pyruvate + H2O (R00985, EC 4.1.3.27). Catalysed by anthranilate synthase component I: Saut_1407; anthranilate synthase component II: Saut_1580. Alternatively: Chorismate + L-Glutamine <=> Anthranilate + Pyruvate + L-Glutamate (R00986, EC 4.1.3.27). Catalysed by anthranilate synthase component I: Saut_1407; anthranilate synthase component II: Saut_1580.
2) Anthranilate <=> N-(5-Phospho-D-ribosyl)anthranilate. N-(5-Phospho-D-ribosyl)anthranilate + Diphosphate <=> Anthranilate + 5-Phospho-alpha-D-ribose 1-diphosphate (R01073, EC 2.4.2.18). Catalysed by anthranilate phosphoribosyltransferase: Saut_1081.
3) N-(5-Phospho-D-ribosyl)anthranilate <=> 1-(2-Carboxyphenylamino)-1-deoxy-D-ribulose 5-phosphate (R03509, EC 5.3.1.24). Catalysed by phosphoribosylanthranilate isomerase: Saut_0571.
4) 1-(2-Carboxyphenylamino)-1-deoxy-D-ribulose 5-phosphate <=> Indoleglycerol phosphate. 1-(2-Carboxyphenylamino)-1-deoxy-D-ribulose 5-phosphate <=> Indoleglycerol phosphate + CO2 + H2O (R03508, EC 4.1.1.48). Catalysed by indole-3-glycerol phosphate synthase: Saut_0750.
5) Indoleglycerol phosphate <=> L-Tryptophan. L-Serine + Indoleglycerol phosphate <=> L-Tryptophan + D-Glyceraldehyde 3-phosphate + H2O (R02722, EC 4.2.1.20). Catalysed by tryptophan synthase alpha chain: Saut_1743; tryptophan synthase beta chain: Saut_1232.

Reaction sequence 6
1) L-Aspartate <=> 4-Phospho-L-aspartate. ATP + L-Aspartate <=> ADP + 4-Phospho-L-aspartate (R00480, EC 2.7.2.4). Catalysed by aspartate kinase: Saut_1702.
2) 4-Phospho-L-aspartate <=> L-Aspartate 4-semialdehyde. L-Aspartate 4-semialdehyde + Orthophosphate + NADP+ <=> 4-Phospho-L-aspartate + NADPH + H+ (R02291, EC 1.2.1.11). Catalysed by aspartate-semialdehyde dehydrogenase: Saut_0664.
3) L-Aspartate 4-semialdehyde <=> L-Homoserine. L-Homoserine + NAD+ <=> L-Aspartate 4-semialdehyde + NADH + H+ (R01773, EC 1.1.1.3). Catalysed by homoserine dehydrogenase: Saut_1911. Alternatively: L-Homoserine + NADP+ <=> L-Aspartate 4-semialdehyde + NADPH + H+ (R01775, EC 1.1.1.3). Catalysed by homoserine dehydrogenase: Saut_1911.
4) L-Homoserine <=> O-Phospho-L-homoserine. ATP + L-Homoserine <=> ADP + O-Phospho-L-homoserine (R01771, EC 2.7.1.39). Catalysed by homoserine kinase: Saut_0700; homoserine kinase type II: Saut_0089.
5) O-Phospho-L-homoserine <=> L-Threonine. O-Phospho-L-homoserine + H2O <=> L-Threonine + Orthophosphate (R01466, EC 4.2.3.1). Catalysed by threonine synthase: Saut_0814.

Reaction sequence 7
1) L-Valine <=> 3-Methyl-2-oxobutanoic acid. Reaction R01214 (Saut_1862), as in step 5 of reaction sequence 1.
2) 3-Methyl-2-oxobutanoic acid <=> 2-Dehydropantoate. 5,10-Methylenetetrahydrofolate + 3-Methyl-2-oxobutanoic acid + H2O <=> Tetrahydrofolate + 2-Dehydropantoate (R01226, EC 2.1.2.11). Catalysed by 3-methyl-2-oxobutanoate hydroxymethyltransferase: Saut_1741.
3) 2-Dehydropantoate <=> (R)-Pantoate. (R)-Pantoate + NADP+ <=> 2-Dehydropantoate + NADPH + H+ (R02472, EC 1.1.1.169). Catalysed by 2-dehydropantoate 2-reductase: Saut_0119.
4) New starting compound: L-Aspartate <=> beta-Alanine. L-Aspartate <=> beta-Alanine + CO2 (R00489, EC 4.1.1.11). Catalysed by aspartate 1-decarboxylase: Saut_0299.
5) (R)-Pantoate + beta-Alanine <=> Pantothenate. ATP + (R)-Pantoate + beta-Alanine <=> AMP + Diphosphate + Pantothenate (R02473, EC 6.3.2.1). Catalysed by pantoate--beta-alanine ligase: Saut_0327.

Reaction sequence 8
1) 3-Methyl-2-oxobutanoic acid + Acetyl-CoA <=> alpha-Isopropylmalate. alpha-Isopropylmalate + CoA <=> Acetyl-CoA + 3-Methyl-2-oxobutanoic acid + H2O (R01213, EC 2.3.3.13). Catalysed by 2-isopropylmalate synthase: Saut_1879.
2) alpha-Isopropylmalate <=> (2R,3S)-3-Isopropylmalate. alpha-Isopropylmalate <=> 2-Isopropylmaleate + H2O (R03968, EC 4.2.1.33). Catalysed by 3-isopropylmalate/(R)-2-methylmalate dehydratase large subunit: Saut_2088; 3-isopropylmalate/(R)-2-methylmalate dehydratase small subunit: Saut_1214. Then: (2R,3S)-3-Isopropylmalate <=> 2-Isopropylmaleate + H2O (R04001, EC 4.2.1.33). Catalysed by 3-isopropylmalate/(R)-2-methylmalate dehydratase large subunit: Saut_2088; 3-isopropylmalate/(R)-2-methylmalate dehydratase small subunit: Saut_1214.
3) (2R,3S)-3-Isopropylmalate => 4-Methyl-2-oxopentanoate. (2R,3S)-3-Isopropylmalate + NAD+ <=> (2S)-2-Isopropyl-3-oxosuccinate + NADH + H+ (R04426, EC 1.1.1.85). Catalysed by 3-isopropylmalate dehydrogenase: Saut_1213. Then: 4-Methyl-2-oxopentanoate + CO2 <=> (2S)-2-Isopropyl-3-oxosuccinate (R01652). Non-enzymatic.

Reaction sequence 9
1) D-Glucose 1-phosphate <=> dTDP-glucose. dTTP + D-Glucose 1-phosphate <=> Diphosphate + dTDP-glucose (R02328, EC 2.7.7.24). Catalysed by glucose-1-phosphate thymidylyltransferase: Saut_0257.
2) dTDP-glucose <=> dTDP-4-oxo-6-deoxy-D-glucose. dTDP-glucose <=> dTDP-4-oxo-6-deoxy-D-glucose + H2O (R06513, EC 4.2.1.46). Catalysed by dTDP-glucose 4,6-dehydratase: Saut_0260.
3) dTDP-4-oxo-6-deoxy-D-glucose <=> dTDP-4-dehydro-beta-L-rhamnose (R06514, EC 5.1.3.13). Catalysed by dTDP-4-dehydrorhamnose 3,5-epimerase: Saut_0258.
4) dTDP-4-dehydro-beta-L-rhamnose <=> dTDP-L-rhamnose. dTDP-L-rhamnose + NADP+ <=> dTDP-4-dehydro-beta-L-rhamnose + NADPH + H+ (R02777, EC 1.1.1.133). Catalysed by dTDP-4-dehydrorhamnose reductase: Saut_0259, Saut_1490.

Reaction sequence 10
1) L-Serine <=> O-Acetyl-L-serine. L-Serine + Acetyl-CoA <=> O-Acetyl-L-serine + CoA (R00586, EC 2.3.1.30). Catalysed by serine O-acetyltransferase: Saut_1096.
2) O-Acetyl-L-serine + Hydrogen sulfide <=> L-Cysteine. O-Acetyl-L-serine + Hydrogen sulfide <=> L-Cysteine + Acetate (R00897, EC 2.5.1.47). Catalysed by cysteine synthase: Saut_1775.

Reaction sequence 11 (genes listed for only part of it)
1) GTP <=> 2,5-Diamino-6-(5-phospho-D-ribosylamino)pyrimidin-4(3H)-one. GTP + 4 H2O <=> Formate + 2,5-Diamino-6-(5-phospho-D-ribosylamino)pyrimidin-4(3H)-one + 2 Orthophosphate (R00425, EC 3.5.4.25). Catalysed by GTP cyclohydrolase II: Saut_0352; 3,4-dihydroxy 2-butanone 4-phosphate synthase / GTP cyclohydrolase II: GTP cyclohydrolase II (Saut_1031).
2) 2,5-Diamino-6-(5-phospho-D-ribosylamino)pyrimidin-4(3H)-one <=> 5-Amino-6-(5'-phosphoribosylamino)uracil. 2,5-Diamino-6-(5-phospho-D-ribosylamino)pyrimidin-4(3H)-one + H2O <=> 5-Amino-6-(5'-phosphoribosylamino)uracil + Ammonia (R03459, EC 3.5.4.26). Catalysed by diaminohydroxyphosphoribosylaminopyrimidine deaminase / 5-amino-6-(5-phosphoribosylamino)uracil reductase: Saut_0704.
3) 5-Amino-6-(5'-phosphoribosylamino)uracil <=> 5-Amino-6-(5'-phospho-D-ribitylamino)uracil. 5-Amino-6-(5'-phospho-D-ribitylamino)uracil + NADP+ <=> 5-Amino-6-(5'-phosphoribosylamino)uracil + NADPH + H+ (R03458, EC 1.1.1.193). Catalysed by diaminohydroxyphosphoribosylaminopyrimidine deaminase / 5-amino-6-(5-phosphoribosylamino)uracil reductase: Saut_0704.
4) 5-Amino-6-(5'-phospho-D-ribitylamino)uracil <=> 5-Amino-6-(1-D-ribitylamino)uracil. Reaction R07280. No gene is listed for this step.
5) New starting compound: D-Ribulose 5-phosphate <=> L-3,4-Dihydroxybutan-2-one 4-phosphate. D-Ribulose 5-phosphate <=> L-3,4-Dihydroxybutan-2-one 4-phosphate + Formate (R07281, EC 4.1.99.12). Catalysed by 3,4-dihydroxy 2-butanone 4-phosphate synthase / GTP cyclohydrolase II: GTP cyclohydrolase II.
6) 5-Amino-6-(1-D-ribitylamino)uracil + L-3,4-Dihydroxybutan-2-one 4-phosphate <=> 6,7-Dimethyl-8-(D-ribityl)lumazine. 5-Amino-6-(1-D-ribitylamino)uracil + L-3,4-Dihydroxybutan-2-one 4-phosphate <=> 6,7-Dimethyl-8-(D-ribityl)lumazine + 2 H2O + Orthophosphate (R04457, EC 2.5.1.78). Catalysed by 6,7-dimethyl-8-ribityllumazine synthase: Saut_0371.
7) 6,7-Dimethyl-8-(D-ribityl)lumazine <=> Riboflavin. 2 6,7-Dimethyl-8-(D-ribityl)lumazine <=> Riboflavin + 5-Amino-6-(1-D-ribitylamino)uracil (R00066, EC 2.5.1.9). Catalysed by riboflavin synthase: Saut_1933.
8) Riboflavin <=> FMN. ATP + Riboflavin <=> ADP + FMN (R00549, EC 2.7.1.26). Catalysed by riboflavin kinase / FMN adenylyltransferase: Saut_0886.
9) FMN <=> FAD. ATP + FMN <=> Diphosphate + FAD (R00161, EC 2.7.7.2). Catalysed by riboflavin kinase / FMN adenylyltransferase: Saut_0886.

Reaction sequence 12 (genes listed for only part of it)
1) D-Glyceraldehyde 3-phosphate + Pyruvate <=> 1-Deoxy-D-xylulose 5-phosphate. Pyruvate + D-Glyceraldehyde 3-phosphate <=> 1-Deoxy-D-xylulose 5-phosphate + CO2 (R05636, EC 2.2.1.7). Catalysed by 1-deoxy-D-xylulose-5-phosphate synthase: Saut_1644.
2) 1-Deoxy-D-xylulose 5-phosphate <=> 2-C-Methyl-D-erythritol 4-phosphate. 2-C-Methyl-D-erythritol 4-phosphate + NADP+ <=> 1-Deoxy-D-xylulose 5-phosphate + NADPH + H+ (R05688, EC 1.1.1.267). Catalysed by 1-deoxy-D-xylulose-5-phosphate reductoisomerase: Saut_0099.
3) 2-C-Methyl-D-erythritol 4-phosphate <=> 4-(Cytidine 5'-diphospho)-2-C-methyl-D-erythritol. 2-C-Methyl-D-erythritol 4-phosphate + CTP <=> 4-(Cytidine 5'-diphospho)-2-C-methyl-D-erythritol + Diphosphate (R05633, EC 2.7.7.60). Catalysed by 2-C-methyl-D-erythritol 4-phosphate cytidylyltransferase / 2-C-methyl-D-erythritol 2,4-cyclodiphosphate synthase: Saut_1525.
4) 4-(Cytidine 5'-diphospho)-2-C-methyl-D-erythritol <=> 2-Phospho-4-(cytidine 5'-diphospho)-2-C-methyl-D-erythritol. 4-(Cytidine 5'-diphospho)-2-C-methyl-D-erythritol + ATP <=> 2-Phospho-4-(cytidine 5'-diphospho)-2-C-methyl-D-erythritol + ADP (R05634, EC 2.7.1.148). Catalysed by 4-diphosphocytidyl-2-C-methyl-D-erythritol kinase: Saut_1768.
5) 2-Phospho-4-(cytidine 5'-diphospho)-2-C-methyl-D-erythritol <=> 2-C-Methyl-D-erythritol 2,4-cyclodiphosphate. 2-Phospho-4-(cytidine 5'-diphospho)-2-C-methyl-D-erythritol <=> 2-C-Methyl-D-erythritol 2,4-cyclodiphosphate + CMP (R05637, EC 4.6.1.12). Catalysed by 2-C-methyl-D-erythritol 4-phosphate cytidylyltransferase / 2-C-methyl-D-erythritol 2,4-cyclodiphosphate synthase: Saut_1525.
6) 2-C-Methyl-D-erythritol 2,4-cyclodiphosphate <=> 1-Hydroxy-2-methyl-2-butenyl 4-diphosphate. 2-C-Methyl-D-erythritol 2,4-cyclodiphosphate + 2 Reduced ferredoxin <=> 1-Hydroxy-2-methyl-2-butenyl 4-diphosphate + H2O + 2 Oxidized ferredoxin (R08689, EC 1.17.7.1). Catalysed by (E)-4-hydroxy-3-methylbut-2-enyl-diphosphate synthase: Saut_0342. Alternatively: 1-Hydroxy-2-methyl-2-butenyl 4-diphosphate + H2O + Oxidized flavodoxin <=> 2-C-Methyl-D-erythritol 2,4-cyclodiphosphate + Reduced flavodoxin (R10859, EC 1.17.7.3). Catalysed by (E)-4-hydroxy-3-methylbut-2-enyl-diphosphate synthase: Saut_0342.
7) 1-Hydroxy-2-methyl-2-butenyl 4-diphosphate <=> Isopentenyl diphosphate. 1-Hydroxy-2-methyl-2-butenyl 4-diphosphate + 2 Reduced ferredoxin + 2 H+ <=> Isopentenyl diphosphate + 2 Oxidized ferredoxin + H2O (R05884, EC 1.17.7.4). Catalysed by 4-hydroxy-3-methylbut-2-en-1-yl diphosphate reductase: Saut_0918.
8) Isopentenyl diphosphate <=> Dimethylallyl diphosphate. Reaction R01123. No gene is listed for this step.

Reaction sequence 13 (genes listed for only part of it)
1) L-Aspartate <=> 4-Phospho-L-aspartate. Reaction R00480 (Saut_1702), as in step 1 of reaction sequence 6.
2) 4-Phospho-L-aspartate <=> L-Aspartate 4-semialdehyde. Reaction R02291 (Saut_0664), as in step 2 of reaction sequence 6.
3) L-Aspartate 4-semialdehyde <=> (2S,4S)-4-Hydroxy-2,3,4,5-tetrahydrodipicolinate. L-Aspartate 4-semialdehyde + Pyruvate <=> (2S,4S)-4-Hydroxy-2,3,4,5-tetrahydrodipicolinate + H2O (R10147, EC 4.3.3.7). Catalysed by 4-hydroxy-tetrahydrodipicolinate synthase: Saut_0923.
4) (2S,4S)-4-Hydroxy-2,3,4,5-tetrahydrodipicolinate <=> 2,3,4,5-Tetrahydrodipicolinate. 2,3,4,5-Tetrahydrodipicolinate + NAD+ + H2O <=> (2S,4S)-4-Hydroxy-2,3,4,5-tetrahydrodipicolinate + NADH + H+ (R04198, EC 1.17.1.8). Catalysed by 4-hydroxy-tetrahydrodipicolinate reductase: Saut_1819. Alternatively: 2,3,4,5-Tetrahydrodipicolinate + NADP+ + H2O <=> (2S,4S)-4-Hydroxy-2,3,4,5-tetrahydrodipicolinate + NADPH + H+ (R04199, EC 1.17.1.8). Catalysed by 4-hydroxy-tetrahydrodipicolinate reductase: Saut_1819.
5) 2,3,4,5-Tetrahydrodipicolinate <=> LL-2,6-Diaminoheptanedioate. Reaction R07613. No gene is listed for this step.
6) LL-2,6-Diaminoheptanedioate <=> meso-2,6-Diaminoheptanedioate (R02735, EC 5.1.1.7). Catalysed by diaminopimelate epimerase: Saut_2124.
7) meso-2,6-Diaminoheptanedioate <=> L-Lysine. meso-2,6-Diaminoheptanedioate <=> L-Lysine + CO2 (R00451, EC 4.1.1.20). Catalysed by diaminopimelate decarboxylase: Saut_1651.

Reaction sequence 14 (genes listed for only part of it)
1) L-Glutamyl-tRNA(Glu) <=> (S)-4-Amino-5-oxopentanoate. Reaction R04109 (Saut_0905), as in step 2 of reaction sequence 3.
2) (S)-4-Amino-5-oxopentanoate <=> 5-Aminolevulinate. Reaction R02272 (Saut_0133, Saut_1221), as in step 3 of reaction sequence 3.
3) 5-Aminolevulinate <=> Porphobilinogen. Reaction R00036 (Saut_0353), as in step 4 of reaction sequence 3.
4) Porphobilinogen <=> Hydroxymethylbilane. Reaction R00084 (Saut_0909), as in step 5 of reaction sequence 3.
5) Hydroxymethylbilane <=> Uroporphyrinogen III. Reaction R03165 (Saut_1785), as in step 6 of reaction sequence 3.
6) Uroporphyrinogen III <=> Precorrin 2. 2 S-Adenosyl-L-methionine + Uroporphyrinogen III <=> 2 S-Adenosyl-L-homocysteine + Precorrin 2 (R03194, EC 2.1.1.107). Catalysed by uroporphyrin-III C-methyltransferase: Saut_0835.
7) Precorrin 2 <=> Sirohydrochlorin. Precorrin 2 + NAD+ <=> Sirohydrochlorin + NADH + H+ (R03947, EC 1.3.1.76). Catalysed by precorrin-2 dehydrogenase: Saut_0826.
8) Sirohydrochlorin <=> Siroheme. Reaction R02864. No gene is listed for this step.

Reaction sequence 15 (genes listed for only part of it)
1) Ammonia <=> L-Glutamine. ATP + L-Glutamate + Ammonia <=> ADP + Orthophosphate + L-Glutamine (R00253, EC 6.3.1.2). Catalysed by glutamine synthetase: Saut_1878.
2) L-Glutamine <=> Carbamoyl phosphate. 2 ATP + L-Glutamine + HCO3- + H2O <=> 2 ADP + Orthophosphate + L-Glutamate + Carbamoyl phosphate (R00575, EC 6.3.5.5). Catalysed by carbamoyl-phosphate synthase large subunit: Saut_1480; carbamoyl-phosphate synthase small subunit: Saut_1966.
3) Carbamoyl phosphate <=> L-Citrulline. Carbamoyl phosphate + L-Ornithine <=> Orthophosphate + L-Citrulline (R01398, EC 2.1.3.3). Catalysed by ornithine carbamoyltransferase: Saut_0354.
4) L-Citrulline <=> N-(L-Arginino)succinate. ATP + L-Citrulline + L-Aspartate <=> AMP + Diphosphate + N-(L-Arginino)succinate (R01954, EC 6.3.4.5). Catalysed by argininosuccinate synthase: Saut_0878.
5) N-(L-Arginino)succinate <=> L-Arginine. N-(L-Arginino)succinate <=> Fumarate + L-Arginine (R01086, EC 4.3.2.1). Catalysed by argininosuccinate lyase: Saut_0912.
6) L-Arginine <=> CO2 + Ammonia. Reaction R13308. No gene is listed for this step.

Reaction sequence 16 (genes listed for only part of it)
1) Dimethylallyl diphosphate + Isopentenyl diphosphate <=> Geranyl diphosphate. Dimethylallyl diphosphate + Isopentenyl diphosphate <=> Diphosphate + Geranyl diphosphate (R01658, EC 2.5.1.1). Catalysed by farnesyl diphosphate synthase: Saut_0302.
2) Geranyl diphosphate + Isopentenyl diphosphate <=> trans,trans-Farnesyl diphosphate. Geranyl diphosphate + Isopentenyl diphosphate <=> Diphosphate + trans,trans-Farnesyl diphosphate (R02003, EC 2.5.1.10). Catalysed by farnesyl diphosphate synthase: Saut_0302.
3) trans,trans-Farnesyl diphosphate + Isopentenyl diphosphate <=> Geranylgeranyl diphosphate. Reaction R02061. No gene is listed for this step.

Further reactions
- trans-Anhydromevalonate 5-phosphate <=> Isopentenyl phosphate. trans-Anhydromevalonate 5-phosphate <=> Isopentenyl phosphate + CO2 (R12895, EC 4.1.1.126). Catalysed by flavin prenyltransferase: Saut_1102.
- 2-Phosphoglycolate <=> Glycolate. 2-Phosphoglycolate + H2O <=> Glycolate + Orthophosphate (R01334, EC 3.1.3.18). Catalysed by phosphoglycolate phosphatase: Saut_1020, Saut_1943.
- Glycolate + Oxygen <=> Glyoxylate + Hydrogen peroxide (R00475, EC 1.1.3.15). Catalysed by glycolate dehydrogenase FAD-linked subunit: Saut_0338; glycolate dehydrogenase iron-sulfur subunit: Saut_1549.
- Glycine <=> L-Serine. 5,10-Methylenetetrahydrofolate + Glycine + H2O <=> Tetrahydrofolate + L-Serine (R00945, EC 2.1.2.1). Catalysed by glycine hydroxymethyltransferase: Saut_1404.
- Glycine <=> Ammonia. Glycine + Tetrahydrofolate + NAD+ <=> 5,10-Methylenetetrahydrofolate + Ammonia + CO2 + NADH + H+ (R01221, EC 1.4.1.27). Catalysed by dihydrolipoyl dehydrogenase: Saut_0486, Saut_0554.
- Demethylmenaquinol <=> Menaquinol. Demethylmenaquinol + S-Adenosyl-L-methionine <=> Menaquinol + S-Adenosyl-L-homocysteine (R09736, EC 2.1.1.163). Catalysed by demethylmenaquinone methyltransferase / 2-methoxy-6-polyprenyl-1,4-benzoquinol methylase: Saut_0705.
- 4-Hydroxybenzoate + all-trans-Polyprenyl diphosphate <=> 4-Hydroxy-3-polyprenylbenzoate. all-trans-Polyprenyl diphosphate + 4-Hydroxybenzoate <=> 4-Hydroxy-3-polyprenylbenzoate + Diphosphate (R05000, EC 2.5.1.39). Catalysed by 4-hydroxybenzoate polyprenyltransferase: Saut_0387.
- 4-Hydroxy-3-polyprenylbenzoate <=> 2-Polyprenylphenol. 2-Polyprenylphenol + CO2 <=> 4-Hydroxy-3-polyprenylbenzoate (R04985, EC 4.1.1.98). Catalysed by 4-hydroxy-3-polyprenylbenzoate decarboxylase: Saut_0910; flavin prenyltransferase: Saut_1102.
- 2-Methoxy-6-all-trans-polyprenyl-1,4-benzoquinol <=> 5-Methoxy-2-methyl-3-(all-trans-polyprenyl)benzene-1,4-diol. S-Adenosyl-L-methionine + 2-Methoxy-6-all-trans-polyprenyl-1,4-benzoquinol <=> S-Adenosyl-L-homocysteine + 5-Methoxy-2-methyl-3-(all-trans-polyprenyl)benzene-1,4-diol (R09737, EC 2.1.1.201). Catalysed by demethylmenaquinone methyltransferase / 2-methoxy-6-polyprenyl-1,4-benzoquinol methylase: Saut_0705.
- D-Mannose 6-phosphate <=> D-Mannose 1-phosphate (R01818, EC 5.4.2.8). Catalysed by phosphomannomutase / phosphoglucomutase: Saut_0647; mannose-1-phosphate guanylyltransferase / phosphomannomutase: Saut_0472.
- D-Mannose 1-phosphate <=> GDP-mannose. GTP + D-Mannose 1-phosphate <=> Diphosphate + GDP-mannose (R00885, EC 2.7.7.13). Catalysed by mannose-1-phosphate guanylyltransferase: Saut_1509; mannose-1-phosphate guanylyltransferase / phosphomannomutase: Saut_0472.
- Anthraniloyl-CoA <=> 2-Methylquinolin-4-ol. Anthraniloyl-CoA + 2 Malonyl-CoA <=> 2-Methylquinolin-4-ol + 3 CO2 + 3 CoA (R12049, EC 2.3.1.-). Catalysed by acyl carrier protein: Saut_0560, Saut_0567.
- Indoleglycerol phosphate <=> Indole. Indoleglycerol phosphate <=> Indole + D-Glyceraldehyde 3-phosphate (R02340, EC 4.2.1.20). Catalysed by tryptophan synthase alpha chain: Saut_1743; tryptophan synthase beta chain: Saut_1232.
- L-Methionine <=> S-Adenosyl-L-methionine. Orthophosphate + Diphosphate + S-Adenosyl-L-methionine <=> ATP + L-Methionine + H2O (R00177, EC 2.5.1.6). Catalysed by S-adenosylmethionine synthetase: Saut_0466, Saut_0510.
- Citrate <=> cis-Aconitate. Citrate <=> cis-Aconitate + H2O (R01325, EC 4.2.1.3). Catalysed by aconitate hydratase 2 / 2-methylisocitrate dehydratase: Saut_1107.
- cis-Aconitate <=> Isocitrate. Isocitrate <=> cis-Aconitate + H2O (R01900, EC 4.2.1.3). Catalysed by aconitate hydratase 2 / 2-methylisocitrate dehydratase: Saut_1107.
- (S)-Malate <=> Oxaloacetate. (S)-Malate + NAD+ <=> Oxaloacetate + NADH + H+ (R00342, EC 1.1.1.37). Catalysed by malate dehydrogenase: Saut_1114.
- ADP-glucose <=> Amylose. ADP-glucose + Amylose <=> ADP + Amylose (R02421, EC 2.4.1.21). Catalysed by starch synthase: Saut_0476, Saut_0478.
- Amylose <=> Starch (R02110, EC 2.4.1.18). Catalysed by 1,4-alpha-glucan branching enzyme: Saut_0479.
- Chorismate <=> Prephenate (R01715, EC 5.4.99.5). Catalysed by chorismate mutase / prephenate dehydratase: chorismate mutase (Saut_1649).
- Prephenate <=> Phenylpyruvate. Prephenate <=> Phenylpyruvate + H2O + CO2 (R01373, EC 4.2.1.51). Catalysed by chorismate mutase / prephenate dehydratase: chorismate mutase.
- Phenylpyruvate <=> L-Phenylalanine. L-Phenylalanine + 2-Oxoglutarate <=> Phenylpyruvate + L-Glutamate (R00694, EC 2.6.1.1, 2.6.1.9). Catalysed by aspartate aminotransferase: Saut_1095; histidinol-phosphate aminotransferase: Saut_1648.
- Siroheme <=> 12,18-Didecarboxysiroheme. Siroheme <=> 12,18-Didecarboxysiroheme + 2 CO2 (R12000, EC 4.1.1.111). Catalysed by siroheme decarboxylase: Saut_0825.

The pathway described above: Biosynthesis of secondary metabolites - Sulfurimonas autotrophica
KEGG pathway sua01110
Class: Pathway map
